One subsystem of filtered-Reactions.tbl (DriesClose/Validation-PaRMMoSaHN), a genome-scale metabolic model of an organism or community that the file does not name: 14 reactions and 11 genes.

- L-Glutamate <=> D-Glutamate in the cytosol. glutamate racemase (EC 5.1.1.3), encoded by NOEMGP_17060.
- ATP + D-Glutamate + UDP-N-acetylmuramoyl-L-alanine => H+ + ADP + Phosphate + UDP-N-acetylmuramoyl-L-alanyl-D-glutamate in the cytosol. UDP-N-acetylmuramoyl-L-alanine:D-glutamate ligase(ADP-forming) (EC 6.3.2.9), encoded by NOEMGP_05085.
- ATP + meso-2,6-Diaminopimelate + UDP-N-acetylmuramoyl-L-alanyl-D-glutamate => H+ + ADP + Phosphate + UDP-N-acetylmuramoyl-L-alanyl-D-gamma-glutamyl-meso-2-6-diaminopimelate in the cytosol. UDP-N-acetylmuramoyl-L-alanyl-D-glutamate:(L)-meso-2,6-diaminoheptanedioate gamma-ligase (ADP-forming) (EC 6.3.2.13), encoded by NOEMGP_01920.
- ATP + Ala-Ala + UDP-N-acetylmuramoyl-L-alanyl-D-gamma-glutamyl-meso-2-6-diaminopimelate => H+ + ADP + Phosphate + UDP-N-acetylmuramoyl-L-alanyl-D-glutamyl-6-carboxy-L-lysyl-D-alanyl- D-alanine in the cytosol. UDP-N-acetylmuramoyl-L-alanyl-D-glutamyl-meso-2,6-diaminoheptanedioate:D-alanyl-D-alanine ligase(ADP-forming) (EC 6.3.2.10), encoded by NOEMGP_01925.
- UDP-N-acetylmuramoyl-L-alanyl-D-glutamyl-6-carboxy-L-lysyl-D-alanyl- D-alanine + Undecaprenylphosphate <=> UMP + Undecaprenyl-diphospho-N-acetylmuramoyl-L-alanyl-D-glutamyl-meso-2-6-diaminopimeloyl-D-alanyl-D-alanine in the cytosol. UDP-N-acetylmuramoyl-L-alanyl-gamma-D-glutamyl-meso-2,6-diaminopimeloyl-D-alanyl-D-alanine:undecaprenyl-phosphate phospho-N-acetylmuramoyl-pentapeptide-transferase (EC 2.7.8.13), encoded by NOEMGP_05090.
- Undecaprenylphosphate + UDPMurAc(oyl-L-Ala-D-gamma-Glu-L-Lys-D-Ala-D-Ala) <=> UMP + MurAc(oyl-L-Ala-D-gamma-Glu-L-Lys-D-Ala-D-Ala)-diphospho- undecaprenol in the cytosol. UDPMurAc(oyl-L-Ala-D-gamma-Glu-L-Lys-D-Ala-D-Ala):undecaprenyl-phosphate phospho-N-acetylmuramoyl-pentapeptide-transferase (EC 2.7.8.13), encoded by NOEMGP_05090.
- UDP-N-acetylglucosamine + MurAc(oyl-L-Ala-D-gamma-Glu-L-Lys-D-Ala-D-Ala)-diphospho- undecaprenol <=> UDP + Undecaprenyl-diphospho-N-acetylmuramoyl-(N-acetylglucosamine)-L-alanyl-gamma-D-glutamyl-L-lysyl-D-alanyl-D-alanine in the cytosol. UDP-N-acetyl-D-glucosamine:N-acetyl-alpha-D-muramyl(oyl-L-Ala-gamma-D-Glu-L-Lys-D-Ala-D-Ala)-diphosphoundecaprenol 4-beta-N-acetylglucosaminlytransferase (EC 2.4.1.227), encoded by NOEMGP_13445.
- UDP-N-acetylglucosamine + Undecaprenyl-diphospho-N-acetylmuramoyl-L-alanyl-D-glutamyl-meso-2-6-diaminopimeloyl-D-alanyl-D-alanine <=> UDP + Undecaprenyl-diphospho-N-acetylmuramoyl--N-acetylglucosamine-L-ala-D-glu-meso-2-6-diaminopimeloyl-D-ala-D-ala in the cytosol. UDP-N-acetyl-D-glucosamine:undecaprenyl-diphospho-N-acetylmuramoyl-L-alanyl-gamma-D-glutamyl-meso-2,6-diaminopimeloyl-D-alanyl-D-alanine 4-beta-N-acetylglucosaminlytransferase (EC 2.4.1.227), encoded by NOEMGP_13445.
- Phosphoenolpyruvate + UDP-N-acetylglucosamine => Phosphate + UDP-N-acetylglucosamine enolpyruvate in the cytosol. Phosphoenolpyruvate:UDP-N-acetyl-D-glucosamine 1-carboxyvinyl-transferase (EC 2.5.1.7), encoded by NOEMGP_05075 or NOEMGP_15405.
- H+ + NADH + UDP-N-acetylglucosamine enolpyruvate => NAD + UDP-MurNAc in the cytosol. UDP-N-acetylmuramate:NADP+ oxidoreductase (EC 1.3.1.98, 1.1.1.158), encoded by NOEMGP_18610.
- ATP + L-Alanine + UDP-MurNAc => H+ + ADP + Phosphate + UDP-N-acetylmuramoyl-L-alanine in the cytosol. UDP-N-acetylmuramate:L-alanine ligase (ADP-forming) (EC 6.3.2.8), encoded by NOEMGP_12950.
- H+ + NADPH + UDP-N-acetylglucosamine enolpyruvate => NADP + UDP-MurNAc in the cytosol. UDP-N-acetylmuramate:NADP+ oxidoreductase (EC 1.3.1.98, 1.1.1.158), encoded by NOEMGP_18610.
- ATP + 2 D-Alanine => H+ + ADP + Phosphate + Ala-Ala in the cytosol. D-AlanineD-Alanine ligase (ADP-forming) (EC 6.3.2.4), encoded by NOEMGP_17055.
- ATP + Ala-Ala + UDP-N-acetylmuramoyl-L-alanyl-D-glutamyl-L-lysine => H+ + ADP + Phosphate + UDP-N-acetylmuramoyl-L-alanyl-D-glutamyl-L-lysyl-D-alanyl-D-alanine in the cytosol. UDP-N-acetylmuramoyl-L-alanyl-D-glutamyl-L-lysine:alanyl-D-alanine ligase (ADP-forming) (EC 6.3.2.10), encoded by NOEMGP_01925.

Subsystem: PEPTIDOGLYCANSYN-PWY2